AGORA 1.03 Bacteroides xylanisolvens XB1A: Peptide metabolism
Organism: Bacteroides xylanisolvens XB1A
18 reactions and 5 genes.

- L-alanyl-L-aspartate + H2O ⇌ L-alanine + L-aspartate(1-) in the cytosol. Hydrolysis of L-alanyl-L-aspartate, encoded by 657309.4.peg.1960 or 657309.4.peg.2177 or 657309.4.peg.3612 or 657309.4.peg.502 or 657309.4.peg.621.
- L-alanyl-L-glutamine + H2O ⇌ L-alanine + L-glutamine in the cytosol. Hydrolysis of L-alanyl-L-glutamine, encoded by 657309.4.peg.1960 or 657309.4.peg.2177 or 657309.4.peg.3612 or 657309.4.peg.502 or 657309.4.peg.621.
- L-alanyl-L-glutamate + H2O ⇌ L-alanine + L-glutamate(1-) in the cytosol. Hydrolysis of L-alanyl-L-glutamate, encoded by 657309.4.peg.1960 or 657309.4.peg.2177 or 657309.4.peg.3612 or 657309.4.peg.502 or 657309.4.peg.621.
- L-alanylglycine + H2O ⇌ L-alanine + Glycine in the cytosol. Hydrolysis of L-alanylglycine, encoded by 657309.4.peg.1960 or 657309.4.peg.2177 or 657309.4.peg.3612 or 657309.4.peg.502 or 657309.4.peg.621.
- L-alanyl-L-histidine + H2O ⇌ L-alanine + L-histidine in the cytosol. Hydrolysis of L-alanyl-L-histidine, encoded by 657309.4.peg.1960 or 657309.4.peg.2177 or 657309.4.peg.3612 or 657309.4.peg.502 or 657309.4.peg.621.
- L-alanyl-L-leucine + H2O ⇌ L-alanine + L-leucine in the cytosol. Hydrolysis of L-alanyl-L-leucine, encoded by 657309.4.peg.1960 or 657309.4.peg.2177 or 657309.4.peg.3612 or 657309.4.peg.502 or 657309.4.peg.621.
- L-alanyl-L-threonine + H2O ⇌ L-alanine + L-threonine in the cytosol. Hydrolysis of L-alanyl-L-threonine, encoded by 657309.4.peg.1960 or 657309.4.peg.2177 or 657309.4.peg.3612 or 657309.4.peg.502 or 657309.4.peg.621.
- H2O + L-methionyl-L-alanine ⇌ L-alanine + L-methionine in the cytosol. Hydrolysis of L-methionyl-L-alanine, encoded by 657309.4.peg.1960 or 657309.4.peg.2177 or 657309.4.peg.3612 or 657309.4.peg.502 or 657309.4.peg.621.
- Glycyl-L-methionine + H2O ⇌ Glycine + L-methionine in the cytosol. Hydrolysis of Glycyl-L-methionine, encoded by 657309.4.peg.1960 or 657309.4.peg.2177 or 657309.4.peg.3612 or 657309.4.peg.502 or 657309.4.peg.621.
- Glycyl-L-asparagine + H2O ⇌ L-asparagine + Glycine in the cytosol. Hydrolysis of Glycyl-L-asparagine, encoded by 657309.4.peg.1960 or 657309.4.peg.2177 or 657309.4.peg.3612 or 657309.4.peg.502 or 657309.4.peg.621.
- Glycyl-L-aspartate + H2O ⇌ L-aspartate(1-) + Glycine in the cytosol. Hydrolysis of Glycyl-L-aspartate, encoded by 657309.4.peg.1960 or 657309.4.peg.2177 or 657309.4.peg.3612 or 657309.4.peg.502 or 657309.4.peg.621.
- Glycyl-L-glutamine + H2O ⇌ L-glutamine + Glycine in the cytosol. Hydrolysis of Glycyl-L-glutamine, encoded by 657309.4.peg.1960 or 657309.4.peg.2177 or 657309.4.peg.3612 or 657309.4.peg.502 or 657309.4.peg.621.
- Glycyl-L-glutamate + H2O ⇌ L-glutamate(1-) + Glycine in the cytosol. Hydrolysis of Glycyl-L-glutamate, encoded by 657309.4.peg.1960 or 657309.4.peg.2177 or 657309.4.peg.3612 or 657309.4.peg.502 or 657309.4.peg.621.
- Glycylleucine + H2O ⇌ Glycine + L-leucine in the cytosol. Hydrolysis of Glycylleucine (EC 3.4.11.2), encoded by 657309.4.peg.1960 or 657309.4.peg.2177 or 657309.4.peg.3612 or 657309.4.peg.502 or 657309.4.peg.621.
- Glycylphenylalanine + H2O ⇌ Glycine + L-phenylalanine in the cytosol. Hydrolysis of Glycylphenylalanine (EC 3.4.11.2, 3.4.13), encoded by 657309.4.peg.1960 or 657309.4.peg.2177 or 657309.4.peg.3612 or 657309.4.peg.502 or 657309.4.peg.621.
- Glycylproline + H2O ⇌ Glycine + L-proline in the cytosol. Hydrolysis of Prolylglycine (EC 3.4.13.18), encoded by 657309.4.peg.1960 or 657309.4.peg.2177 or 657309.4.peg.3612 or 657309.4.peg.502 or 657309.4.peg.621.
- Glycyl-L-tyrosine + H2O ⇌ Glycine + L-tyrosine in the cytosol. Hydrolysis of Glycyl-L-tyrosine, encoded by 657309.4.peg.1960 or 657309.4.peg.2177 or 657309.4.peg.3612 or 657309.4.peg.502 or 657309.4.peg.621.
- Gly-Cys + H2O → L-cysteine + Glycine in the cytosol. Gly-Cys aminopeptidase, encoded by 657309.4.peg.1960 or 657309.4.peg.2177 or 657309.4.peg.3612 or 657309.4.peg.502 or 657309.4.peg.621.

Genes: 657309.4.peg.1960, 657309.4.peg.2177, 657309.4.peg.3612, 657309.4.peg.502, 657309.4.peg.621